Fructose and mannose metabolism in Helicobacter pylori HP260BFii
Subsystem of AGORA2 Helicobacter pylori HP260BFii, a genome-scale metabolic model of Helicobacter pylori HP260BFii, version 2.01. It holds 10 reactions and 14 genes.
Reactions are grouped by the subsystem they have in other AGORA2 strains.

- beta-D-fructofuranose 2,6-bisphosphate(4-) + H2O => D-Fructose 6-phosphate + phosphate in the cytoplasm. Fructose-2, 6-Bisphosphate 2-Phosphatase (EC 3.1.3.46), encoded by WP_001954536.1. KEGG R02731; MetaNetX MNXR99466.
- D-Mannose 6-phosphate <=> D-Fructose 6-phosphate in the cytoplasm. Mannose-6-Phosphate Isomerase (EC 5.3.1.8), encoded by HMPREF1451_RS07075. KEGG R01819; MetaNetX MNXR101382.
- GDP + H+ + D-Mannose 1-phosphate => GDP-alpha-D-mannose(2-) + phosphate in the cytoplasm. Mannose-1-Phosphate Guanylyltransferase (GDP) (EC 2.7.7.22), encoded by HMPREF1451_RS07075 or HMPREF1451_RS07075. Rhea 12908; KEGG R00883; MetaNetX MNXR101376.
- GDP-alpha-D-mannose(2-) => GDP-4-dehydro-6-deoxy-alpha-D-mannose(2-) + H2O in the cytoplasm. GDP-D-Mannose Dehydratase (EC 4.2.1.47), encoded by HMPREF1451_RS07080 or WP_001954476.1. Rhea 23823; KEGG R00888; MetaNetX MNXR100377.
- GDP-4-dehydro-6-deoxy-alpha-D-mannose(2-) + H+ + NADPH => GDP-L-fucose(2-) + NADP+ in the cytoplasm. GDP-L-Fucose Synthase (EC 1.1.1.271), encoded by HMPREF1451_RS07085. Rhea 18888; KEGG R05692; MetaNetX MNXR100108.
- D-Mannose 1-phosphate <=> D-Mannose 6-phosphate in the cytoplasm. Phosphomannomutase (EC 5.4.2.8), encoded by HMPREF1451_RS05575. Rhea 11143; KEGG R01818; MetaNetX MNXR101729.
- H2O + NAD+ + Salicylaldehyde <=> 2 H+ + NADH + Salicylic acid, o-Hydroxybenzoic acid in the cytoplasm. salicylaldehyde:NAD+ oxidoreductase, encoded by WP_001954954.1 or HMPREF1451_RS05230.
- D-glucose <=> D-Fructose in the cytoplasm. xylose isomerase (EC 5.3.1.5), encoded by HMPREF1451_RS05110 or WP_000957620.1. MetaNetX MNXR93649.
- ATP + D-Fructose => ADP + D-Fructose 1-phosphate + H+ in the cytoplasm. Ketohexokinase (EC 2.7.1.3), encoded by WP_025450201.1 or WP_001955234.1 or WP_025450239.1. Rhea 18148; KEGG R00866; MetaNetX MNXR100936.
- D-Fructose 1-phosphate <=> Dihydroxyacetone phosphate + D-Glyceraldehyde in the cytoplasm. D-Fructose 1-Phosphate D-Glyceraldehyde-3-Phosphate-Lyase (EC 4.1.2.13), encoded by HMPREF1451_RS07720. Rhea 30854; KEGG R02568; MetaNetX MNXR99460.